Pathway: Glycine, serine and threonine metabolism - Staphylococcus aureus Bmb9393 (MRSA)
KEGG pathway saur00260
Organism: Staphylococcus aureus Bmb9393 (MRSA) (Prokaryotes > Bacteria > Bacilli > Staphylococcus)
Genes are placed on KEGG's reference pathway by orthology. The organism may not use every step.
Class: Metabolism > Amino acid metabolism

## Threonine biosynthesis, aspartate => homoserine => threonine (module M00018, complete in this genome)
1. L-Aspartate => 4-Phospho-L-aspartate. ATP + L-Aspartate <=> ADP + 4-Phospho-L-aspartate (R00480, EC 2.7.2.4). Catalysed by aspartate kinase: lysC (SABB_00119), SABB_00181.
2. 4-Phospho-L-aspartate => L-Aspartate 4-semialdehyde. L-Aspartate 4-semialdehyde + Orthophosphate + NADP+ <=> 4-Phospho-L-aspartate + NADPH + H+ (R02291, EC 1.2.1.11). Catalysed by aspartate-semialdehyde dehydrogenase: asd (SABB_00118).
3. L-Aspartate 4-semialdehyde <=> L-Homoserine. L-Homoserine + NAD+ <=> L-Aspartate 4-semialdehyde + NADH + H+ (R01773, EC 1.1.1.3). Catalysed by homoserine dehydrogenase: hom (SABB_00180). Alternatively: L-Homoserine + NADP+ <=> L-Aspartate 4-semialdehyde + NADPH + H+ (R01775, EC 1.1.1.3). Catalysed by homoserine dehydrogenase: hom.
4. L-Homoserine => O-Phospho-L-homoserine. ATP + L-Homoserine <=> ADP + O-Phospho-L-homoserine (R01771, EC 2.7.1.39). Catalysed by homoserine kinase: thrB (SABB_02806).
5. O-Phospho-L-homoserine => L-Threonine. O-Phospho-L-homoserine + H2O <=> L-Threonine + Orthophosphate (R01466, EC 4.2.3.1). Catalysed by threonine synthase: thrC (SABB_00179).

## Betaine biosynthesis, choline => betaine (module M00555, complete in this genome)
1. Choline => Betaine aldehyde. Choline + Acceptor <=> Betaine aldehyde + Reduced acceptor (R01025, EC 1.1.99.1). Catalysed by choline dehydrogenase: betA (SABB_02021).
2. Betaine aldehyde => Betaine. Betaine aldehyde + NAD+ + H2O <=> Betaine + NADH + 2 H+ (R02565, EC 1.2.1.8). Catalysed by betaine-aldehyde dehydrogenase: gbsA (SABB_02022). Alternatively: Betaine aldehyde + NADP+ + H2O <=> Betaine + NADPH + 2 H+ (R02566, EC 1.2.1.8). Catalysed by betaine-aldehyde dehydrogenase: gbsA.

## Glycine cleavage system (module M00621, complete in this genome)
1. Glycine + Lipoylprotein <=> [Protein]-S8-aminomethyldihydrolipoyllysine + CO2 (R03425, EC 1.4.4.2). Catalysed by glycine cleavage system P protein (glycine dehydrogenase) subunit 1: SABB_06167; glycine cleavage system P protein (glycine dehydrogenase) subunit 2: gcvPB (SABB_00457).
2. [Protein]-S8-aminomethyldihydrolipoyllysine + Tetrahydrofolate <=> Dihydrolipoylprotein + 5,10-Methylenetetrahydrofolate + Ammonia (R04125, EC 2.1.2.10). Catalysed by glycine cleavage system T protein (aminomethyltransferase): gcvT (SABB_00459).
3. Dihydrolipoylprotein => Lipoylprotein. Dihydrolipoylprotein + NAD+ <=> Lipoylprotein + NADH + H+ (R03815, EC 1.8.1.4). Catalysed by dihydrolipoyl dehydrogenase: bfmBC (SABB_00441), pdhD (SABB_01060).
4. From the substrate of step 2: Glycine + Tetrahydrofolate => Ammonia + 5,10-Methylenetetrahydrofolate. Glycine + Tetrahydrofolate + NAD+ <=> 5,10-Methylenetetrahydrofolate + Ammonia + CO2 + NADH + H+ (R01221, EC 1.4.1.27). Catalysed by glycine cleavage system P protein (glycine dehydrogenase) subunit 1: SABB_06167; glycine cleavage system P protein (glycine dehydrogenase) subunit 2: gcvPB; dihydrolipoyl dehydrogenase: bfmBC, pdhD; glycine cleavage system T protein (aminomethyltransferase): gcvT; glycine cleavage system H protein: gcvH (SABB_00856).

## Further reactions
- Glycine <=> L-Serine. 5,10-Methylenetetrahydrofolate + Glycine + H2O <=> Tetrahydrofolate + L-Serine (R00945, EC 2.1.2.1). Catalysed by glycine hydroxymethyltransferase: glyA (SABB_02438).
- L-Serine => Pyruvate. L-Serine <=> Pyruvate + Ammonia (R00220, EC 4.3.1.17, 4.3.1.19). Catalysed by L-serine dehydratase: SABB_01152, SABB_01153; threonine dehydratase: tdcB (SABB_00076), ilvA (SABB_02486).
- 3-Phospho-D-glycerate <=> 3-Phosphonooxypyruvate. 3-Phospho-D-glycerate + NAD+ <=> 3-Phosphonooxypyruvate + NADH + H+ (R01513, EC 1.1.1.95). Catalysed by D-3-phosphoglycerate dehydrogenase / 2-oxoglutarate reductase: serA (SABB_01849).
- L-Cystathionine <=> L-Cysteine. L-Cystathionine + H2O <=> L-Cysteine + Ammonia + 2-Oxobutanoate (R01001, EC 4.4.1.1). Catalysed by cystathionine gamma-lyase / homocysteine desulfhydrase: mccB (SABB_02175).
- L-Threonine <=> Glycine. L-Threonine <=> Glycine + Acetaldehyde (R00751, EC 4.1.2.48). Catalysed by threonine aldolase: ltaE (SABB_00191).
- Glycine <=> L-2-Amino-3-oxobutanoic acid. Acetyl-CoA + Glycine <=> CoA + L-2-Amino-3-oxobutanoic acid (R00371, EC 2.3.1.29). Catalysed by glycine C-acetyltransferase: SABB_00601.
- Glycine <=> L-Allothreonine. L-Allothreonine <=> Glycine + Acetaldehyde (R06171, EC 4.1.2.48). Catalysed by threonine aldolase: ltaE.
- L-Threonine => 2-Oxobutanoate. L-Threonine <=> 2-Oxobutanoate + Ammonia (R00996, EC 4.3.1.19). Catalysed by threonine dehydratase: tdcB, ilvA.
- L-Serine => L-Tryptophan. L-Serine + Indoleglycerol phosphate <=> L-Tryptophan + D-Glyceraldehyde 3-phosphate + H2O (R02722, EC 4.2.1.20). Catalysed by tryptophan synthase alpha chain: trpA (SABB_02797); tryptophan synthase beta chain: trpB (SABB_00140).
- D-Glycerate => 2-Phospho-D-glycerate. D-Glycerate + ATP <=> 2-Phospho-D-glycerate + ADP (R08572, EC 2.7.1.165). Catalysed by glycerate 2-kinase: SABB_00792, SABB_01244.
- 2-Phospho-D-glycerate <=> 3-Phospho-D-glycerate (R01518, EC 5.4.2.11, 5.4.2.12). Catalysed by 2,3-bisphosphoglycerate-dependent phosphoglycerate mutase: gpmA (SABB_01260), SABB_02256; 2,3-bisphosphoglycerate-independent phosphoglycerate mutase: gpmI (SABB_00825).

## Modules complete in this genome
- Threonine biosynthesis, aspartate => homoserine => threonine (M00018)
- Betaine biosynthesis, choline => betaine (M00555)
- Glycine cleavage system (M00621)
